SRR9275515.asm1 (Gibbons-Lab/2021_microbiome_course_data): Butanoate metabolism
Organism: an organism or community that the file does not name
11 reactions and 9 genes.
The model file names no subsystems; reactions are grouped by the subsystem or pathway that their identifiers have in BiGG, VMH, KEGG or MetaCyc, so a group may be only a fragment of its pathway.

- Acetaldehyde + Acetyl-CoA + H+ + NADH <-> S-acetoin + CoA + NAD+ in the cytosol. AAAN, encoded by k141_21_59.
- Butanol + NADP+ -> Butanal + H+ + NADPH in the cytosol. Alcohol dehydrogenase (butanol) NADP depnedent (EC 1.1.1.-, 1.1.1.1, 1.1.1.188, 1.1.1.2, 1.1.1.21), encoded by k141_26_297.
- Butanal + H+ + NADH <-> 1-Butanol + NAD+ in the cytosol. Butanol synthase (EC 1.1.1.-), encoded by k141_21_104 or k141_24_108 or k141_26_297.
- Butanal + H+ + NADPH -> 1-Butanol + NADP+ in the cytosol. Butanol synthase (NADPH) (EC 1.1.1.-, 1.1.1.1, 1.1.1.188, 1.1.1.2, 1.1.1.21), encoded by k141_26_223 or k141_26_297.
- (R)-3-Hydroxybutanoate + NAD+ <-> Acetoacetate + H+ + NADH in the cytosol. 3-HYDROXYBUTYRATE-DEHYDROGENASE-RXN (EC 1.1.1.30), encoded by k141_29_34.
- Butanoyl-CoA + H+ + NADPH -> Butanal + CoA + NADP+ in the cytosol. BNOCA, encoded by k141_26_297.
- Butanoyl-CoA + H+ + NADH -> Butanal + CoA + NAD+ in the cytosol. Butyryl-coA reductase (NADH) (EC 1.2.1.10, 1.2.1.57, 1.2.1.87), encoded by k141_26_297.
- R R 2 3 Butanediol + NAD+ <-> R Acetoin + H+ + NADH in the cytosol. R R  butanediol dehydrogenase (EC 1.1.1.4), encoded by k141_26_299.
- ATP + Butyrate (n-C4:0) <-> ADP + Butanoyl phosphate in the cytosol. Butyrate kinase (EC 2.7.2.7), no gene assigned.
- Butanoyl-CoA + Phosphate <-> Butanoyl phosphate + CoA in the cytosol. Phosphate butyryltransferase (EC 2.3.1.19), encoded by k141_12_35.
- CO2 + H2O <-> H+ + Bicarbonate in the cytosol. HCO3 equilibration reaction (EC 4.2.1.1), encoded by k141_24_32 (can also be spontaneous).